One subsystem of Genome-scale model of Yarrowia lipolytica W29 (yhong075-sketch/iyali26_gem), a genome-scale metabolic model of Yarrowia lipolytica: 3 reactions and 3 genes.

1. 2-oxoadipate dehydrogenase, EC 1.3.8.6
   NAD + CoA + 2-oxoadipic acid + 2 H+_p+1 -> NADH + CO2 + glutaryl-CoA  (mitochondria)
   Genes: COBRAProtein984 [YALI1F31153g]

2. crotonyl-CoA hydratase, EC 4.2.1.17
   H2O + crotonoyl-CoA <-> (S)-3-hydroxybutanoyl-CoA  (mitochondria)
   Genes: YALI1_B14044g [YALI1B14044g]

3. (S)-3-Hydroxybutanoyl-CoA oxidoreductase, EC 1.1.1.35, 1.1.1.211, 1.1.1.178
   NAD + (S)-3-hydroxybutanoyl-CoA -> NADH + acetoacetyl-CoA  (mitochondria)
   Genes: YALI1_C12024g [YALI1C12024g]

Subsystem: Lysine degradation